RPal_CGA009_base (Unsaif/metabolic_modelling_advancements): Inorganic Ion Transport and Metabolism
Organism: an organism or community that the file does not name
42 reactions and 38 genes.
The model file names no subsystems; reactions are grouped by the subsystem or pathway that their identifiers have in BiGG, VMH, KEGG or MetaCyc, so a group may be only a fragment of its pathway.

reaction | equation | compartment | EC | gene rule | PMID
Chloride transport out via proton antiport (2:1) (periplasm) | H+ [cytosol] + 2 Chloride [periplasm] -> 2 Chloride [cytosol] + H+ [periplasm] | several | - | WP_011159489.1 | -
FMNH2-dependent monooxygenase | Reduced FMN + Isethionic acid + O2 -> FMN + Glycolaldehyde + H+ + H2O + Sulfite | cytosol | 1.14.14.5 | WP_011158162.1 | -
FMNH2-dependent monooxygenase (methanesulfonate) | Reduced FMN + Methanesulfonate + O2 -> Formaldehyde + FMN + H+ + H2O + Sulfite | cytosol | 1.14.14.5 | WP_011158162.1 | -
FMNH2-dependent monooxygenase (ethanesulfonate) | Ethanesulfonate + Reduced FMN + O2 -> Acetaldehyde + FMN + H+ + H2O + Sulfite | cytosol | - | WP_011158162.1 | -
FMNH2-dependent monooxygenase (butanesulfonate) | Butanesulfonate + Reduced FMN + O2 -> Butanal + FMN + H+ + H2O + Sulfite | cytosol | 1.14.14.5 | WP_011158162.1 | -
FMNH2-dependent monooxygenase (sulfoacetate) | Reduced FMN + O2 + Sulfoacetate -> FMN + Glyoxylate + H+ + H2O + Sulfite | cytosol | - | WP_011158162.1 | -
Iron (III) transport via ABC system (periplasm to cytoplasm) | ATP [cytosol] + H2O [cytosol] + Fe3+ [periplasm] -> ADP [cytosol] + Fe3+ [cytosol] + H+ [cytosol] + Phosphate [cytosol] | several | 3.6.3.30 | WP_011157040.1 and WP_011159687.1 and WP_042441696.1 | -
Fe-enterobactin transport via ABC system (periplasm) | ATP [cytosol] + H2O [cytosol] + Fe-enterobactin [periplasm] -> ADP [cytosol] + Fe-enterobactin [cytosol] + H+ [cytosol] + Phosphate [cytosol] | several | 3.6.3.34 | - | -
Fe-enterobactin reduction (Fe(III)-unloading) | FADH2 + 2 Fe-enterobactin -> 2 Enterochelin + FAD + 2 Fe2+ + 2 H+ | cytosol | - | - | -
Iron (Fe+2) transport out via proton antiport (periplasm) | Fe2+ [cytosol] + H+ [periplasm] -> H+ [cytosol] + Fe2+ [periplasm] | several | - | WP_011157494.1 | -
Iron (II) transport via ABC system (periplasm) | ATP [cytosol] + H2O [cytosol] + Fe2+ [periplasm] -> ADP [cytosol] + Fe2+ [cytosol] + H+ [cytosol] + Phosphate [cytosol] | several | - | WP_012494568.1 | -
Enterochelin transport (secretion periplasm) | Enterochelin [periplasm] + H+ [periplasm] -> H+ [cytosol] + Enterochelin [extracellular space] | several | - | WP_011160312.1 or WP_012496031.1 | -
Mercury (Hg+2) ABC transporter (periplasm) | ATP [cytosol] + H2O [cytosol] + Hg2+ [cytosol] -> ADP [cytosol] + H+ [cytosol] + Phosphate [cytosol] + Hg2+ [periplasm] | several | - | WP_011158803.1 | -
Mercury (Hg+2) transport out via proton antiport (periplasm) | Hg2+ [cytosol] + H+ [periplasm] -> H+ [cytosol] + Hg2+ [periplasm] | several | - | WP_011157494.1 | -
Magnesium (+2) transport in via diffusion | Magnesium [periplasm] -> Magnesium [cytosol] | several | - | WP_011159975.1 | -
Magnesium (Mg+2) ABC transporter (ubtake, periplasm) | ATP [cytosol] + H2O [cytosol] + Magnesium [periplasm] -> ADP [cytosol] + H+ [cytosol] + Magnesium [cytosol] + Phosphate [cytosol] | several | 3.6.3.2 | WP_011156398.1 or WP_011156823.1 or WP_011158708.1 | -
Manganese (Mn+2) transport out via proton antiport (periplasm) | Mn2+ [cytosol] + H+ [periplasm] -> H+ [cytosol] + Mn2+ [periplasm] | several | - | WP_011155788.1 or WP_011157494.1 | -
Molybdate transport via ABC system (periplasm) | ATP [cytosol] + H2O [cytosol] + Molybdate [periplasm] -> ADP [cytosol] + H+ [cytosol] + Molybdate [cytosol] + Phosphate [cytosol] | several | 3.6.3.29 | (WP_011157038.1 and WP_011160247.1 and WP_011160249.1) or (WP_011160247.1 and WP_011160248.1 and WP_011160249.1) or (WP_011156314.1 and WP_011156315.1 and WP_011156316.1 and WP_011156317.1) | -
Nitrious oxide transport (diffusion) | Nitrous oxide [periplasm] <-> Nitrous oxide [cytosol] | several | - | none (spontaneous) | -
Sodium transport out via proton antiport (cytoplasm to periplasm) | Sodium [cytosol] + H+ [periplasm] -> H+ [cytosol] + Sodium [periplasm] | several | - | WP_011155956.1 or WP_011159056.1 | -
Ammonia reversible transport (periplasm) | Ammonium [periplasm] <-> Ammonium [cytosol] | several | - | WP_011155841.1 or WP_011155843.1 (can also be spontaneous) | -
NO transport (diffusion) | Nitric oxide [periplasm] <-> Nitric oxide [cytosol] | several | - | none (spontaneous) | -
Phosphate reversible transport via symport (periplasm) | H+ [periplasm] + Phosphate [periplasm] <-> H+ [cytosol] + Phosphate [cytosol] | several | - | WP_011157834.1 | -
Phosphate transport via ABC system (uptake, periplasm) | ATP [cytosol] + H2O [cytosol] + Phosphate [periplasm] -> ADP [cytosol] + H+ [cytosol] + 2 Phosphate [cytosol] | several | 3.6.3.27 | WP_011160309.1 and WP_011160310.1 and WP_011160311.1 and WP_011160312.1 | -
Sulfate transport via ABC system (periplasm) | ATP [cytosol] + H2O [cytosol] + Sulfate [periplasm] -> ADP [cytosol] + H+ [cytosol] + Phosphate [cytosol] + Sulfate [cytosol] | several | 3.6.3.25 | (WP_011157038.1 and WP_011160247.1 and WP_011160249.1) or (WP_011160247.1 and WP_011160248.1 and WP_011160249.1) or (WP_011156314.1 and WP_011156315.1 and WP_011156316.1 and WP_011156317.1) | -
Thiosulfate transport via ABC system (periplasm) | ATP [cytosol] + H2O [cytosol] + Thiosulfate [periplasm] -> ADP [cytosol] + H+ [cytosol] + Phosphate [cytosol] + Thiosulfate [cytosol] | several | 3.6.3.25 | WP_011156314.1 and WP_011156315.1 and WP_011156316.1 and WP_011156317.1 | -
Zinc (Zn+2) ABC transporter, efflux (periplasm) | ATP [cytosol] + H2O [cytosol] + Zinc [cytosol] -> ADP [cytosol] + H+ [cytosol] + Phosphate [cytosol] + Zinc [periplasm] | several | 3.6.3.5 | WP_011158803.1 | -
Zinc (Zn+2) transport out via proton antiport (periplasm) | Zinc [cytosol] + H+ [periplasm] -> H+ [cytosol] + Zinc [periplasm] | several | - | WP_011155788.1 or WP_011157494.1 | -
Cadmium (Cd+2) ABC transporter (periplasm) | ATP [cytosol] + Cadmium [cytosol] + H2O [cytosol] -> ADP [cytosol] + H+ [cytosol] + Phosphate [cytosol] + Cadmium [periplasm] | several | 3.6.3.46 | WP_011158803.1 | -
Cadmium (+2) transport in via permease (no H+) | Cadmium [periplasm] -> Cadmium [cytosol] | several | - | - | -
Cadmium (Cd+2) transport out via proton antiport (periplasm) | Cadmium [cytosol] + H+ [periplasm] -> H+ [cytosol] + Cadmium [periplasm] | several | - | WP_011155788.1 or WP_011157494.1 | -
Cobalt (Co+2) ABC transporter (periplasm) | ATP [cytosol] + Co2+ [cytosol] + H2O [cytosol] -> ADP [cytosol] + H+ [cytosol] + Phosphate [cytosol] + Co2+ [periplasm] | several | - | WP_011158803.1 | -
Cobalt transport in via permease (no H+) | Co2+ [periplasm] -> Co2+ [cytosol] | several | - | WP_011159975.1 | -
Cobalt (Co+2) transport out via proton antiport (periplasm) | Co2+ [cytosol] + H+ [periplasm] -> H+ [cytosol] + Co2+ [periplasm] | several | - | WP_011155788.1 or WP_011157494.1 | -
Copper (Cu+2) ABC transporter (periplasm) | ATP [cytosol] + Cu2+ [cytosol] + H2O [cytosol] -> ADP [cytosol] + H+ [cytosol] + Phosphate [cytosol] + Cu2+ [periplasm] | several | 3.6.3.4 | WP_011158803.1 | -
Copper transport in via permease (no H+) | Cu2+ [periplasm] -> Cu2+ [cytosol] | several | - | - | -
Potassium ABC transporter (periplasm) | ATP [cytosol] + H2O [cytosol] + Potassium [periplasm] -> ADP [cytosol] + H+ [cytosol] + Potassium [cytosol] + Phosphate [cytosol] | several | 3.6.3.12 | WP_011158550.1 and WP_011158551.1 and WP_011158552.1 | -
Potassium transport out via proton antiport (periplasm) | Potassium [cytosol] + H+ [periplasm] -> H+ [cytosol] + Potassium [periplasm] | several | - | WP_011159056.1 or WP_011159379.1 or WP_011159380.1 or WP_012495348.1 | -
Potassium transport in via proton symport (periplasm) | H+ [periplasm] + Potassium [periplasm] -> H+ [cytosol] + Potassium [cytosol] | several | - | WP_011158573.1 | -
Nickle (Ni+2) ABC transporter (periplasm) | ATP [cytosol] + H2O [cytosol] + Nickel [cytosol] -> ADP [cytosol] + H+ [cytosol] + Phosphate [cytosol] + Nickel [periplasm] | several | 3.6.3.24 | WP_011158803.1 | -
Nickel (+2) transport in via permease (no H+) | Nickel [periplasm] -> Nickel [cytosol] | several | - | WP_011159975.1 | -
Nickle (Ni+2) transport out via proton antiport (periplasm) | Nickel [cytosol] + H+ [periplasm] -> H+ [cytosol] + Nickel [periplasm] | several | - | WP_011155788.1 or WP_011157494.1 | -